One subsystem of 486698.10 (emmamglass/ProbioticsAndWomensHealth), a genome-scale metabolic model of Mycobacterium riyadhense: 16 reactions and 26 genes.
The model file names no subsystems; reactions are grouped by the subsystem or pathway that their identifiers have in BiGG, VMH, KEGG or MetaCyc, so a group may be only a fragment of its pathway.
Gene identifiers with a prefix, such as mhad:B586_08285, appear to be sequence matches in KEGG and can belong to other species.

reaction | equation | compartment | EC | gene rule | PMID
1,4-alpha-D-Glucan:orthophosphate alpha-D-glucosyltransferase | Amylose + Glucose-1-phosphate <=> Starch + Phosphate | cytosol | 2.4.1.1 | mhad:B586_08285 or mmi:MMAR_4070 or mlu:Mlut_11750 or mmi:MMAR_2663 | -
UDP glucuronic epimerase | UDPglucuronate <=> UDPgalacturonate | cytosol | 5.1.3.6 | deo:CAY53_10930 or mmae:MMARE11_28170 | -
Maltose alpha-D-glucosylmutase | Maltose <=> TRHL | cytosol | 5.4.99.16 | mkn:MKAN_15865 | -
R06228 | Trehalose 6-phosphate + H2O <=> TRHL + Phosphate | cytosol | 3.1.3.12 | cmq:B840_10780 or pko:PKOR_19250 or mtuc:J113_23615 or chn:A605_12045 or mcv:BN43_70029 or miz:BAB75_03510 | -
Alpha,Alpha-Trehalase (Vacuolar) | H2O + TRHL <=> 2 D-Glucose | cytosol | 3.2.1.28 | mtu:Rv2006 | -
D-Glucoside glucohydrolase | D-Glucoside + H2O <=> ROH + D-Glucose | cytosol | 3.2.1.21 | mfol:DXT68_14260 or lxy:O159_27230 or mce:MCAN_01921 | -
Cellobiose Glucohydrolase | CELB + H2O <=> 2 beta-D-Glucose | cytosol | 3.2.1.21 | mfol:DXT68_14260 or lxy:O159_27230 or mce:MCAN_01921 | -
Adenosine Diphosphate Glucose Pyrophosphorylase | ATP + Glucose-1-phosphate => ADPglucose + PPi | cytosol | 2.7.7.27 | mit:OCO_12670 | -
maltose glucohydrolase | H2O + Maltose <=> 2 ALPHA-D-GLUCOSE | cytosol | 3.2.1.20 | dco:SAMEA4475696_1400 or mkn:MKAN_05510 | -
Alpha,Alpha-Trehalose:Orthophosphate Beta-D-Glucosyltransferase | beta-D-Glucose 1-phosphate + ALPHA-D-GLUCOSE => Phosphate + TRHL | cytosol | 2.4.1.64 | mhad:B586_18150 | -
R06088 | H2O + Sucrose <=> ALPHA-D-GLUCOSE + FRUCTOSE | cytosol | 3.2.1.20, 3.2.1.26, 3.2.1.48 | dco:SAMEA4475696_1400 or mkn:MKAN_05510 | -
Maltose-6'-phosphate 6-phosphoglucohydrolase | maltose-6-phosphate + H2O <=> ALPHA-D-GLUCOSE + 6-O-phosphonato-alpha-D-glucopyranose | cytosol | 3.2.1.122 | elp:P12B_c3817 | -
Alpha,Alpha-Trehalose-6-Phosphate Phosphoglucohydrolase | H2O + Trehalose 6-phosphate <=> ALPHA-D-GLUCOSE + 6-O-phosphonato-alpha-D-glucopyranose | cytosol | 3.2.1.122 | elp:P12B_c3817 | -
Udpglucose:D-Glucose-6-Phosphate 1-Alpha-D-Glucosyltransferase, Nucleus | UDP-glucose + 6-O-phosphonato-alpha-D-glucopyranose <=> UDP + Trehalose 6-phosphate | cytosol | 2.4.1.15 | mav:MAV_0666 | -
Hexokinase | FRUCTOSE + ATP <=> ADP + H+ + 6-O-phosphonato-beta-D-fructofuranose | cytosol | 2.7.1.1, 2.7.1.4 | mhad:B586_06190 or micg:GJV80_01630 | -
ATP:alpha-maltose 1-phosphotransferase | ATP + Maltose <=> 4-O-alpha-D-glucopyranosyl-1-O-phosphonato-alpha-D-glucopyranose + ADP + H+ | cytosol | 2.7.1.175 | mmi:MMAR_0326 | -

Genes: mhad:B586_08285, mmi:MMAR_4070, mlu:Mlut_11750, mmi:MMAR_2663, cmq:B840_10780, pko:PKOR_19250, mtuc:J113_23615, chn:A605_12045, mcv:BN43_70029, miz:BAB75_03510, mhad:B586_18150, deo:CAY53_10930, mmae:MMARE11_28170, mav:MAV_0666, mkn:MKAN_15865, mhad:B586_06190, micg:GJV80_01630, mfol:DXT68_14260, lxy:O159_27230, mce:MCAN_01921, mtu:Rv2006, mit:OCO_12670, dco:SAMEA4475696_1400, mkn:MKAN_05510, elp:P12B_c3817, mmi:MMAR_0326

Subsystem: Starch and sucrose metabolism